One subsystem of KBase model GCF_000736415.1, a genome-scale metabolic model of Campylobacter iguaniorum: 3 reactions and 2 genes.
The model file names no subsystems; reactions are grouped by the subsystem or pathway that their identifiers have in BiGG, VMH, KEGG or MetaCyc, so a group may be only a fragment of its pathway.

1. H2Ot5
   H2O [cytosol] => H2O [extracellular space]

2. GLUt2
   L-Glutamate [extracellular space] + H+ [extracellular space] <=> L-Glutamate [cytosol] + H+ [cytosol]
   Genes: CIG1485E_RS03420

3. L-lysine transport out via proton antiport reversible
   L-Lysine [cytosol] + H+ [extracellular space] <=> L-Lysine [extracellular space] + H+ [cytosol]
   Genes: CIG1485E_RS07240

Subsystem: Transport, Vacuolar